One carbon pool by folate in Hyphomicrobium denitrificans (strain ATCC 51888 / DSM 1869 / NCIB 11706 / TK 0415)
Subsystem of Path2Models BMID000000140900, a genome-scale metabolic model of Hyphomicrobium denitrificans (strain ATCC 51888 / DSM 1869 / NCIB 11706 / TK 0415). It holds 26 reactions and 30 genes.
The model assigns no subsystems; reactions are grouped by the KEGG pathway of their KEGG reaction, so a group may be only a fragment of its pathway. Arrows are two-way because the pipeline did not curate directions.

1. 5,10-Methylenetetrahydrofolate:dUMP C-methyltransferase (MNXR5095_i), EC 2.1.1.45
   (6R)-5,10-methylenetetrahydrofolate + dUMP <-> dTMP + dihydrofolate(2-)  (intracellular)
   Genes: Hden_0268 or MetaCyc_GIWL_271_MONOMER

2. 5,6,7,8-tetrahydrofolate:NAD+ oxidoreductase (MNXR14705_i), EC 1.5.1.3
   H(+) + NADH(2-) + dihydrofolate(2-) <-> (6S)-5,6,7,8-tetrahydrofolate + NAD(+)  (intracellular)
   Genes: Hden_0270 or Hden_1417

3. dihydrofolate:NAD+ oxidoreductase (MNXR14999_i), EC 1.5.1.3
   H(+) + NADH(2-) + folate <-> dihydrofolate(2-) + NAD(+)  (intracellular)
   Genes: Hden_0270 or Hden_1417

4. 5,6,7,8-tetrahydrofolate:NADP+ oxidoreductase (MNXR1561_i), EC 1.5.1.3
   H(+) + dihydrofolate(2-) + NADPH <-> NADP(+) + (6S)-5,6,7,8-tetrahydrofolate  (intracellular)
   Genes: Hden_0270 or Hden_1417 or MetaCyc_GIWL_1436_MONOMER or MetaCyc_GIWL_273_MONOMER

5. dihydrofolate:NADP+ oxidoreductase (MNXR2269_i), EC 1.5.1.3
   H(+) + NADPH + folate <-> dihydrofolate(2-) + NADP(+)  (intracellular)
   Genes: Hden_0270 or Hden_1417

6. 5-methyltetrahydrofolate:NADP+ oxidoreductase (MNXR3645_i), EC 1.5.1.20, 1.7.99.5
   H(+) + (6R)-5,10-methylenetetrahydrofolate + NADPH <-> 5-methyltetrahydrofolate(2-) + NADP(+)  (intracellular)
   Genes: Hden_1802

7. 5-Methyltetrahydrofolate:L-homocysteine S-methyltransferase (MNXR3495_i), EC 2.1.1.13, 2.1.1.14
   L-methionine zwitterion + (6S)-5,6,7,8-tetrahydrofolate <-> homocysteine zwitterion + 5-methyltetrahydrofolate(2-)  (intracellular)
   Genes: Hden_1800 or Hden_2055 or MetaCyc_GIWL_1820_MONOMER

8. 5-methyltetrahydrofolate:NAD+ oxidoreductase (MNXR3644_i), EC 1.5.1.20
   H(+) + NADH(2-) + (6R)-5,10-methylenetetrahydrofolate <-> 5-methyltetrahydrofolate(2-) + NAD(+)  (intracellular)
   Genes: Hden_1802 or MetaCyc_GIWL_1822_MONOMER

9. 5-methyltetrahydrofolate:ferredoxin oxidoreductase (MNXR8683_i), EC 1.5.7.1
   2 H(+) + 2 reduced ferredoxin + (6R)-5,10-methylenetetrahydrofolate <-> 2 oxidized ferredoxin + 5-methyltetrahydrofolate(2-)  (intracellular)
   Genes: Hden_1802

10. Trimethylsulfonium:tetrahydrofolate N-methyltransferase (MNXR15078_i), EC 2.1.1.19
   H(+) + 5-methyltetrahydrofolate(2-) + dimethyl sulfide <-> trimethylsulfonium + (6S)-5,6,7,8-tetrahydrofolate  (intracellular)

11. 10-Formyltetrahydrofolate:5'-phosphoribosylglycinamide formyltransferase (MNXR2551_i), EC 2.1.2.2
   H(+) + N(2)-formyl-N(1)-(5-phospho-D-ribosyl)glycinamide(2-) + (6S)-5,6,7,8-tetrahydrofolate <-> 10-formyltetrahydrofolate(2-) + N(1)-(5-phospho-D-ribosyl)glycinamide(1-)  (intracellular)
   Genes: Hden_2851 or Hden_0104 or Hden_3136 or Hden_3460 or MetaCyc_GIWL_2891_MONOMER

12. 10-Formyltetrahydrofolate:5'-phosphoribosyl-5-amino-4-imidazolecarboxamide formyltransferase (MNXR588_i), EC 2.1.2.3
   10-formyltetrahydrofolate(2-) + 5-amino-1-(5-phospho-D-ribosyl)imidazole-4-carboxamide(2-) <-> 5-formamido-1-(5-phospho-D-ribosyl)imidazole-4-carboxamide(2-) + (6S)-5,6,7,8-tetrahydrofolate  (intracellular)
   Genes: Hden_3460 or Hden_0104 or Hden_2851 or Hden_3136 or MetaCyc_GIWL_3505_MONOMER

13. 5,10-Methylenetetrahydrofolate:glycine hydroxymethyltransferase (MNXR2619_i), EC 2.1.2.1
   (6R)-5,10-methylenetetrahydrofolate + H2O + glycine <-> L-serine + (6S)-5,6,7,8-tetrahydrofolate  (intracellular)
   Genes: Hden_0960 or Hden_0085 or Hden_0539 or Hden_2794 or MetaCyc_GIWL_971_MONOMER

14. S-aminomethyldihydrolipoylprotein:(6S)-tetrahydrofolate aminomethyltransferase (ammonia-forming) (MNXR55550_i), EC 2.1.2.10
   NH4(+) + dihydrolipoylprotein + (6R)-5,10-methylenetetrahydrofolate <-> (6S)-5,6,7,8-tetrahydrofolate + S(8)-aminomethyldihydrolipoylprotein  (intracellular)
   Genes: Hden_0085 or Hden_0539 or Hden_2794 or Hden_0960

15. R04326 (MNXR15637_i), EC 2.1.2.2
   H2O + N(1)-(5-phospho-D-ribosyl)glycinamide(1-) + (6R)-5,10-methenyltetrahydrofolate <-> 2 H(+) + N(2)-formyl-N(1)-(5-phospho-D-ribosyl)glycinamide(2-) + (6S)-5,6,7,8-tetrahydrofolate  (intracellular)
   Genes: Hden_2851

16. 10-Formyltetrahydrofolate:L-methionyl-tRNA N-formyltransferase (MNXR55425_i), EC 2.1.2.9
   (6S)-5,6,7,8-tetrahydrofolate + N-formylmethionyl-tRNA(fMet) <-> 10-formyltetrahydrofolate(2-) + Met-tRNA(Met)  (intracellular)
   Genes: Hden_2723

17. 5,10-Methenyltetrahydrofolate 5-hydrolase (decyclizing) (MNXR3641_i), EC 3.5.4.9, 6.3.4.3
   H2O + (6R)-5,10-methenyltetrahydrofolate <-> H(+) + 10-formyltetrahydrofolate(2-)  (intracellular)
   Genes: Hden_0103 or Hden_3211 or MetaCyc_GIWL_103_MONOMER

18. Formate:tetrahydrofolate ligase (ADP-forming) (MNXR2319_i), EC 3.5.4.9, 6.3.4.3
   ATP + formate + (6S)-5,6,7,8-tetrahydrofolate <-> 10-formyltetrahydrofolate(2-) + ADP + phosphate  (intracellular)
   Genes: Hden_0104 or Hden_3136 or Hden_2851 or Hden_3460 or MetaCyc_GIWL_104_MONOMER or MetaCyc_GIWL_3177_MONOMER

19. 10-Formyltetrahydrofolate amidohydrolase (MNXR2317_i), EC 3.5.1.10
   H2O + 10-formyltetrahydrofolate(2-) <-> H(+) + formate + (6S)-5,6,7,8-tetrahydrofolate  (intracellular)

20. 5,6,7,8-tetrahydrofolate:NAD+ oxidoreductase (MNXR14706_i), EC 1.5.1.3
   2 H(+) + 2 NADH(2-) + folate <-> (6S)-5,6,7,8-tetrahydrofolate + 2 NAD(+)  (intracellular)
   Genes: Hden_0270 or Hden_1417

21. 5,10-methylenetetrahydrofolate:NAD+ oxidoreductase (MNXR3643_i), EC 1.5.1.15, 1.5.1.5
   (6R)-5,10-methylenetetrahydrofolate + NAD(+) <-> NADH(2-) + (6R)-5,10-methenyltetrahydrofolate  (intracellular)
   Genes: Hden_0103 or Hden_3211 or MetaCyc_GIWL_103_MONOMER

22. 5,10-methylenetetrahydrofolate:NADP+ oxidoreductase (MNXR3642_i), EC 1.5.1.5
   (6R)-5,10-methylenetetrahydrofolate + NADP(+) <-> (6R)-5,10-methenyltetrahydrofolate + NADPH  (intracellular)
   Genes: Hden_0103 or Hden_3211 or MetaCyc_GIWL_3254_MONOMER

23. 5-Formyltetrahydrofolate cyclo-ligase (ADP-forming) (MNXR55443_i), EC 6.3.3.2
   H(+) + ATP + 5-Formyltetrahydrofolate <-> H(+) + (6R)-5,10-methenyltetrahydrofolate + ADP + phosphate  (intracellular)
   Genes: Hden_2443

24. S-Aminomethyldihydrolipoylprotein:(6S)-tetrahydrofolate aminomethyltransferase (ammonia-forming) (MNXR55428_i), EC 2.1.2.10
   H2O + (6R)-5,10-methenyltetrahydrofolate <-> H(+) + 5-Formyltetrahydrofolate  (intracellular)
   Genes: Hden_0085 or Hden_0539 or Hden_2794

25. 5,6,7,8-tetrahydrofolate:NADP+ oxidoreductase (MNXR14707_i), EC 1.5.1.3
   2 H(+) + 2 NADPH + folate <-> 2 NADP(+) + (6S)-5,6,7,8-tetrahydrofolate  (intracellular)
   Genes: Hden_0270 or Hden_1417

26. 5,10-Methylenetetrahydrofolate:D-alanine 2-hydroxymethyltransferase (MNXR14750_i), EC 2.1.2.7
   D-alanine zwitterion + (6R)-5,10-methylenetetrahydrofolate + H2O <-> 2-methylserine zwitterion + (6S)-5,6,7,8-tetrahydrofolate  (intracellular)
   Genes: Hden_0085 or Hden_0539 or Hden_0960 or Hden_2794

Genes: Hden_2851, Hden_0104, Hden_3136, Hden_3460, MetaCyc_GIWL_2891_MONOMER, MetaCyc_GIWL_3505_MONOMER, Hden_0268, MetaCyc_GIWL_271_MONOMER, Hden_0960, Hden_0085, Hden_0539, Hden_2794, MetaCyc_GIWL_971_MONOMER, Hden_1800, Hden_2055, MetaCyc_GIWL_1820_MONOMER, Hden_0270, Hden_1417, MetaCyc_GIWL_1436_MONOMER, MetaCyc_GIWL_273_MONOMER, Hden_1802, MetaCyc_GIWL_1822_MONOMER, Hden_0103, Hden_3211, MetaCyc_GIWL_103_MONOMER, MetaCyc_GIWL_3254_MONOMER, Hden_2443, Hden_2723, MetaCyc_GIWL_104_MONOMER, MetaCyc_GIWL_3177_MONOMER